Triacylglycerol Metabolism TG(12:0/16:0/27:0) (SMP0006992, PW007850)

Organism: Saccharomyces cerevisiae
Category: Metabolic

Description
A triglyceride (TG, triacylglycerol, TAG, or triacylglyceride) is an ester derived from glycerol and three fatty acids. The biosynthesis of triacylglycerol is localized to the endoplasmic reticulum membrane and starts with glycerol 3-phosphate reacting with acyl-CoA through a glycerol-3-phosphate O-acyltransferase resulting in the release of lysophosphatidic acid (LPA). This, in turn, reacts with an acyl-CoA through a lipase complex resulting in the release of CoA and phosphatidic acid. Phosphatidic acid reacts with water through a phosphatidic acid phosphohydrolase 1 resulting in the release of a phosphate and a diacylglycerol. This reaction can be reversed through a CTP-dependent diacylglycerol kinase. The diacylglycerol reacts in the endoplasmic reticulum with an acyl-CoA through a diacylglycerol O-acyltransferase resulting in the release of coenzyme A and a triacylglycerol. Triacylglycerol metabolism begins with a reaction with water through lipase resulting in the release of a fatty acid, hydrogen ion, and a diacylglycerol. Diacylglycerol then reacts with a lipase 3 resulting in the release of a fatty acid and a monoacylglycerol. Monoacylglycerol reacts with monoglyceride lipase resulting in the release of a fatty acid in glycerol.

Steps
1. long-chain fatty acyl-CoA + Glycerol 3-phosphate => Coenzyme A + LPA(12:0/0:0); catalyst: glycerol-3-phosphate O-acyltransferase / dihydroxyacetone phosphate acyltransferase (GPT2); EC 2.3.1.15,2.3.1.42
2. long-chain fatty acyl-CoA + LPA(12:0/0:0) => Coenzyme A + PA(12:0/16:0); catalyst: oleoyl-CoA: lysophosphatidate acyltransferase (LOA1, ALE1, TGL4, SLC1, TGL5); EC 2.3.1.23,2.3.1.51
3. Water + PA(12:0/16:0) => DG(12:0/16:0/0:0) + Phosphate; catalyst: Phosphatidic acid phosphohydrolase 1 (PAH1); EC 3.1.3.4
4. Water + DG(12:0/16:0/0:0) => MG(27:0/0:0/0:0) + Palmitic acid + Hydrogen Ion; catalyst: Lipase 3 (TGL3); EC 3.1.1.3
5. MG(27:0/0:0/0:0) + DG(12:0/16:0/0:0) => TG(12:0/16:0/27:0)
6. Water + TG(12:0/16:0/27:0) => Hydrogen Ion + DG(12:0/16:0/0:0) + Fatty Acid; catalyst: triacylglycerol lipase complex (TGL3, TGL4, TGL5, TGL1, TGL2); EC 3.1.1.13
7. long-chain fatty acyl-CoA + DG(12:0/16:0/0:0) => Coenzyme A + TG(12:0/16:0/27:0); catalyst: Diacylglycerol O-acyltransferase 1 (DGA1); EC 2.3.1.20,2.3.1.22
8. Cytidine triphosphate + DG(12:0/16:0/0:0) => CDP + PA(12:0/16:0) + Hydrogen Ion; catalyst: CTP-dependent diacylglycerol kinase 1 (DGK1); EC 2.7.1.174
9. MG(27:0/0:0/0:0) + Water => Glycerol + Palmitic acid + Hydrogen Ion; catalyst: Monoglyceride lipase (YJU3); EC 3.1.1.23
10. long-chain fatty acyl-CoA + Glycerol 3-phosphate => Coenzyme A + LPA(12:0/0:0); catalyst: Glycerol-3-phosphate O-acyltransferase (GPT2, SCT1); EC 2.3.1.15,2.3.1.42

Proteins
Lipase 3 (TGL3, P40308); Lipase 2 (TGL2, P54857); Lipase 5 (TGL5, Q12043); Lipase 4 (TGL4, P36165); Diacylglycerol O-acyltransferase 1 (DGA1, Q08650); Sterol esterase TGL1 (TGL1, P34163); Monoglyceride lipase (YJU3, P28321); Glycerol-3-phosphate O-acyltransferase 2 (GPT2, P36148); Glycerol-3-phosphate O-acyltransferase 1 (SCT1, P32784); acyl-CoA:lyso-phospholipid acyltransferase (ALE1, Q08548); Probable 1-acyl-sn-glycerol-3-phosphate acyltransferase (SLC1, P33333); Lysophosphatidic acid:oleoyl-CoA acyltransferase 1 (LOA1, Q06508); glycerol-3-phosphate O-acyltransferase / dihydroxyacetone phosphate acyltransferase (GPT2, P36148); CTP-dependent diacylglycerol kinase 1 (DGK1, Q12382); Phosphatidic acid phosphohydrolase 1 (PAH1, P32567)

Metabolites
CDP; Coenzyme A; Cytidine triphosphate; DG(12:0/16:0/0:0); Fatty Acid; Glycerol; Glycerol 3-phosphate; Hydrogen Ion; LPA(12:0/0:0); MG(27:0/0:0/0:0); PA(12:0/16:0); Palmitic acid; Phosphate; TG(12:0/16:0/27:0); Water; long-chain fatty acyl-CoA

References
PMID 10515935, PMID 16916618, PMID 16267052, PMID 22345606